Pathway: Citrate cycle (TCA cycle) - Enterobacter kobei DSM 13645
KEGG pathway ekb00020
Organism: Enterobacter kobei DSM 13645 (Prokaryotes > Bacteria > Enterobacteria > Enterobacter)
Genes are placed on KEGG's reference pathway by orthology. The organism may not use every step.
Class: Metabolism > Carbohydrate metabolism

The citrate cycle (TCA cycle, Krebs cycle) is an important aerobic pathway for the final steps of the oxidation of carbohydrates and fatty acids. The cycle starts with acetyl-CoA, the activated form of acetate, derived from glycolysis and pyruvate oxidation for carbohydrates and from beta oxidation of fatty acids. The two-carbon acetyl group in acetyl-CoA is transferred to the four-carbon compound of oxaloacetate to form the six-carbon compound of citrate. In a series of reactions two carbons in citrate are oxidized to CO2 and the reaction pathway supplies NADH for use in the oxidative phosphorylation and other metabolic processes. The pathway also supplies important precursor metabolites including 2-oxoglutarate. At the end of the cycle the remaining four-carbon part is transformed back to oxaloacetate. According to the genome sequence data, many organisms seem to lack genes for the full cycle, but contain genes for specific segments.

[Citrate cycle (TCA cycle, Krebs cycle) (module M00009, complete in this genome)]
1. Acetyl-CoA + Oxaloacetate <=> Citrate. Citrate + CoA <=> Acetyl-CoA + H2O + Oxaloacetate (R00351, EC 2.3.3.1). Catalysed by citrate synthase: BFV64_06250.
2. Citrate <=> Isocitrate. Citrate <=> cis-Aconitate + H2O (R01325, EC 4.2.1.3). Catalysed by aconitate hydratase 2 / 2-methylisocitrate dehydratase: BFV64_03535; aconitate hydratase A / 2-methylisocitrate dehydratase: BFV64_12410. Then: Isocitrate <=> cis-Aconitate + H2O (R01900, EC 4.2.1.3). Catalysed by aconitate hydratase 2 / 2-methylisocitrate dehydratase: BFV64_03535; aconitate hydratase A / 2-methylisocitrate dehydratase: BFV64_12410. Alternatively: Citrate <=> Isocitrate (R01324, EC 4.2.1.3). Catalysed by aconitate hydratase 2 / 2-methylisocitrate dehydratase: BFV64_03535; aconitate hydratase A / 2-methylisocitrate dehydratase: BFV64_12410.
3. Isocitrate => 2-Oxoglutarate. Isocitrate + NADP+ <=> Oxalosuccinate + NADPH + H+ (R01899, EC 1.1.1.42). Catalysed by isocitrate dehydrogenase: BFV64_08910. Then: Oxalosuccinate <=> 2-Oxoglutarate + CO2 (R00268, EC 1.1.1.42). Catalysed by isocitrate dehydrogenase: BFV64_08910. Alternatively: Isocitrate + NADP+ <=> 2-Oxoglutarate + CO2 + NADPH + H+ (R00267, EC 1.1.1.42). Catalysed by isocitrate dehydrogenase: BFV64_08910.
4. 2-Oxoglutarate + Enzyme N6-(lipoyl)lysine => [Dihydrolipoyllysine-residue succinyltransferase] S-succinyldihydrolipoyllysine. 2-Oxoglutarate + Thiamin diphosphate <=> 3-Carboxy-1-hydroxypropyl-ThPP + CO2 (R00621, EC 1.2.4.2). Catalysed by 2-oxoglutarate dehydrogenase E1 component: BFV64_06275. Then: 3-Carboxy-1-hydroxypropyl-ThPP + Enzyme N6-(lipoyl)lysine <=> [Dihydrolipoyllysine-residue succinyltransferase] S-succinyldihydrolipoyllysine + Thiamin diphosphate (R03316, EC 1.2.4.2). Catalysed by 2-oxoglutarate dehydrogenase E1 component: BFV64_06275. Alternatively: 2-Oxoglutarate + Enzyme N6-(lipoyl)lysine <=> [Dihydrolipoyllysine-residue succinyltransferase] S-succinyldihydrolipoyllysine + CO2 (R01700, EC 1.2.4.2). Catalysed by 2-oxoglutarate dehydrogenase E1 component: BFV64_06275.
5. [Dihydrolipoyllysine-residue succinyltransferase] S-succinyldihydrolipoyllysine <=> Succinyl-CoA + Enzyme N6-(dihydrolipoyl)lysine. Succinyl-CoA + Enzyme N6-(dihydrolipoyl)lysine <=> CoA + [Dihydrolipoyllysine-residue succinyltransferase] S-succinyldihydrolipoyllysine (R02570, EC 2.3.1.61). Catalysed by 2-oxoglutarate dehydrogenase E2 component (dihydrolipoamide succinyltransferase): BFV64_06280.
6. Enzyme N6-(dihydrolipoyl)lysine <=> Enzyme N6-(lipoyl)lysine. Enzyme N6-(dihydrolipoyl)lysine + NAD+ <=> Enzyme N6-(lipoyl)lysine + NADH + H+ (R07618, EC 1.8.1.4). Catalysed by dihydrolipoyl dehydrogenase: BFV64_03515.
7. Succinyl-CoA <=> Succinate. ATP + Succinate + CoA <=> ADP + Orthophosphate + Succinyl-CoA (R00405, EC 6.2.1.5). Catalysed by succinyl-CoA synthetase alpha subunit: BFV64_06290; succinyl-CoA synthetase beta subunit: BFV64_06285.
8. Succinate <=> Fumarate. Quinone + Succinate <=> Hydroquinone + Fumarate (R02164, EC 1.3.5.1). Catalysed by succinate dehydrogenase flavoprotein subunit: BFV64_06265; succinate dehydrogenase iron-sulfur subunit: BFV64_06270; succinate dehydrogenase cytochrome b subunit: sdhC (BFV64_06255); succinate dehydrogenase membrane anchor subunit: BFV64_06260; succinate dehydrogenase flavoprotein subunit: BFV64_01655; succinate dehydrogenase iron-sulfur subunit: BFV64_01650; succinate dehydrogenase subunit C: BFV64_01645; succinate dehydrogenase subunit D: BFV64_01640.
9. Fumarate <=> (S)-Malate. (S)-Malate <=> Fumarate + H2O (R01082, EC 4.2.1.2). Catalysed by fumarate hydratase D: BFV64_09555; fumarate hydratase, class I: BFV64_10205, BFV64_14365; fumarate hydratase, class II: BFV64_10210.
10. (S)-Malate => Oxaloacetate. (S)-Malate + NAD+ <=> Oxaloacetate + NADH + H+ (R00342, EC 1.1.1.37). Catalysed by malate dehydrogenase: BFV64_21085. Alternatively: (S)-Malate + Quinone <=> Oxaloacetate + Hydroquinone (R00361, EC 1.1.5.4). Catalysed by malate dehydrogenase (quinone): BFV64_15440.

[Pyruvate oxidation, pyruvate => acetyl-CoA (module M00307, complete in this genome)]
1. Pyruvate + Thiamin diphosphate => 2-(alpha-Hydroxyethyl)thiamine diphosphate. Pyruvate + Thiamin diphosphate <=> 2-(alpha-Hydroxyethyl)thiamine diphosphate + CO2 (R00014, EC 1.2.4.1). Catalysed by pyruvate dehydrogenase E1 component: BFV64_03505.
2. 2-(alpha-Hydroxyethyl)thiamine diphosphate + Enzyme N6-(lipoyl)lysine <=> [Dihydrolipoyllysine-residue acetyltransferase] S-acetyldihydrolipoyllysine + Thiamin diphosphate (R03270, EC 1.2.4.1). Catalysed by pyruvate dehydrogenase E1 component: BFV64_03505.
3. [Dihydrolipoyllysine-residue acetyltransferase] S-acetyldihydrolipoyllysine <=> Acetyl-CoA + Enzyme N6-(dihydrolipoyl)lysine. Acetyl-CoA + Enzyme N6-(dihydrolipoyl)lysine <=> CoA + [Dihydrolipoyllysine-residue acetyltransferase] S-acetyldihydrolipoyllysine (R02569, EC 2.3.1.12). Catalysed by pyruvate dehydrogenase E2 component (dihydrolipoyllysine-residue acetyltransferase): aceF (BFV64_03510).
Alternative to steps 1-3: Pyruvate => Acetyl-CoA. Pyruvate + CoA + NAD+ <=> Acetyl-CoA + CO2 + NADH + H+ (R00209, EC 1.2.1.104). Catalysed by pyruvate dehydrogenase E1 component: BFV64_03505; dihydrolipoyl dehydrogenase: BFV64_03515; pyruvate dehydrogenase E2 component (dihydrolipoyllysine-residue acetyltransferase): aceF. Alternatively: 2 Reduced ferredoxin + Acetyl-CoA + CO2 + 2 H+ <=> 2 Oxidized ferredoxin + Pyruvate + CoA (R01196, EC 1.2.7.1). Catalysed by pyruvate-ferredoxin/flavodoxin oxidoreductase: BFV64_12095. Alternatively: Pyruvate + CoA + Oxidized flavodoxin <=> Acetyl-CoA + CO2 + Reduced flavodoxin (R10866, EC 1.2.8.1). Catalysed by pyruvate-ferredoxin/flavodoxin oxidoreductase: BFV64_12095.
4. Enzyme N6-(dihydrolipoyl)lysine <=> Enzyme N6-(lipoyl)lysine. Reaction R07618 (BFV64_03515), as in step 6 of module M00009.

[Further reactions]
Oxaloacetate => Phosphoenolpyruvate. ATP + Oxaloacetate <=> ADP + Phosphoenolpyruvate + CO2 (R00341, EC 4.1.1.49). Catalysed by phosphoenolpyruvate carboxykinase (ATP): BFV64_21940.

[Compounds on the reference map, across all species]
Pyruvate; Acetyl-CoA; 2-Oxoglutarate; Oxaloacetate; Succinate; Thiamin diphosphate; Phosphoenolpyruvate; Succinyl-CoA; Fumarate; (S)-Malate; Citrate; Isocitrate; cis-Aconitate; 2-(alpha-Hydroxyethyl)thiamine diphosphate; Oxalosuccinate; 3-Carboxy-1-hydroxypropyl-ThPP; Enzyme N6-(lipoyl)lysine; Enzyme N6-(dihydrolipoyl)lysine; [Dihydrolipoyllysine-residue succinyltransferase] S-succinyldihydrolipoyllysine; [Dihydrolipoyllysine-residue acetyltransferase] S-acetyldihydrolipoyllysine

[Modules complete in this genome]
Citrate cycle, first carbon oxidation, oxaloacetate => 2-oxoglutarate (M00010)
Citrate cycle, second carbon oxidation, 2-oxoglutarate => oxaloacetate (M00011)
Gluconeogenesis, oxaloacetate => fructose-6P (M00003)
Citrate cycle (TCA cycle, Krebs cycle) (M00009)
Pyruvate oxidation, pyruvate => acetyl-CoA (M00307)

[Related pathways]
Glycolysis / Gluconeogenesis; Ascorbate and aldarate metabolism; Fatty acid biosynthesis; Fatty acid degradation; Oxidative phosphorylation; Arginine biosynthesis; Alanine, aspartate and glutamate metabolism; Valine, leucine and isoleucine degradation; Tyrosine metabolism; D-Amino acid metabolism; Glyoxylate and dicarboxylate metabolism
